One subsystem of Lactobacillus sakei strain wikim 22 (Tjmoutinho/Lactobacillus), a genome-scale metabolic model of Latilactobacillus sakei: 7 reactions and 5 genes.
The model file names no subsystems; reactions are grouped by the subsystem or pathway that their identifiers have in BiGG, VMH, KEGG or MetaCyc, so a group may be only a fragment of its pathway.

1. L-glutamate 5-semialdehyde dehydratase (spontaneous)
   L-Glutamate5-semialdehyde → H2O + H+ + 1-Pyrroline-5-carboxylate  (cytosol)

2. L-Proline:NADP+ 5-oxidoreductase, EC 1.5.1.2
   NADP + L-Proline ⇌ NADPH + 2 H+ + 1-Pyrroline-5-carboxylate  (cytosol)
   Genes: 1599_._17_._peg_._2203

3. L-Proline:NAD+ 5-oxidoreductase, EC 1.5.1.2
   NAD + L-Proline ⇌ NADH + 2 H+ + 1-Pyrroline-5-carboxylate  (cytosol)
   Genes: 1599_._17_._peg_._2203

4. L-Arginine iminohydrolase, EC 3.5.3.6
   H2O + L-Arginine → NH3 + Citrulline  (cytosol)
   Genes: 1599_._17_._peg_._379 or 1599_._17_._peg_._379

5. 4-Guanidinobutanoate amidinohydrolase, EC 3.5.3.7
   H2O + 4-Guanidinobutanoate ⇌ Urea + GABA  (cytosol)
   Genes: 1599_._17_._peg_._788 or 1599_._17_._peg_._789

6. N2-succinyl-L-arginine iminohydrolase (decarboxylating), EC 2.6.1.69, 3.5.3.23
   2 H2O + 2 H+ + N2-Succinyl-L-arginine → CO2 + 2 NH3 + N2-Succinyl-L-ornithine  (cytosol)
   Genes: 1599_._17_._peg_._379

7. Carbamoyl-phosphate:L-ornithine carbamoyltransferase, EC 2.1.3.3
   Ornithine + Carbamoylphosphate → Phosphate + H+ + Citrulline  (cytosol)
   Genes: 1599_._17_._peg_._380

Genes: 1599_._17_._peg_._379, 1599_._17_._peg_._788, 1599_._17_._peg_._789, 1599_._17_._peg_._2203, 1599_._17_._peg_._380

Subsystem: Arginine and proline metabolism